Murein Biosynthesis in an organism or community that the file does not name
Subsystem of SRR9220682.asm1 (Gibbons-Lab/2021_microbiome_course_data), a genome-scale metabolic model of an organism or community that the file does not name. It holds 11 reactions and 7 genes.
The model file names no subsystems; reactions are grouped by the subsystem or pathway that their identifiers have in BiGG, VMH, KEGG or MetaCyc, so a group may be only a fragment of its pathway.

1. N-Acetylneuraminate pyruvate-lyase, EC 2.5.1.56
   N-Acetyl-D-mannosamine + H2O + Phosphoenolpyruvate <-> N-Acetylneuraminate + Phosphate  (cytosol)

2. Murein D,D-carboxypeptidase (murein5p3p) (periplasm), EC 3.4.16.4
   H2O + Two linked disacharide pentapeptide and tripeptide murein units (uncrosslinked, middle of chain) -> D-Alanine + Two linked disacharide tetrapeptide and tripeptide murein units (uncrosslinked, middle of chain)  (periplasm)
   Genes: k141_42_25

3. Murein polymerizing transglycosylase
   2 Undecaprenyl-diphospho-N-acetylmuramoyl-(N-acetylglucosamine)-L-ala-D-glu-meso-2,6-diaminopimeloyl-D-ala-D-ala [cytosol] -> 2 H+ [cytosol] + Two linked disacharide pentapeptide murein units (uncrosslinked, middle of chain) [periplasm] + 2 Undecaprenyl diphosphate [cytosol]
   Genes: k141_105_21 or k141_12_87 or k141_12_90 or k141_6_10 or (k141_105_21 and k141_6_10) or (k141_12_90 and k141_6_10)

4. Murein crosslinking transpeptidase 1A:(A2pm->D-ala) (periplasm)
   Two linked disacharide pentapeptide murein units (uncrosslinked, middle of chain) -> D-Alanine + Two disacharide linked murein units, pentapeptide crosslinked tetrapeptide (A2pm->D-ala) (middle of chain)  (periplasm)
   Genes: k141_12_86 or k141_12_87 or k141_42_270 or k141_6_10 or (k141_12_86 and k141_12_87 and k141_6_10)

5. Murein D,D-carboxypeptidase (murein5px4p) (periplasm), EC 3.4.16.4
   H2O + Two disacharide linked murein units, pentapeptide crosslinked tetrapeptide (A2pm->D-ala) (middle of chain) -> D-Alanine + Two disacharide linked murein units, tetrapeptide corsslinked tetrapeptide (A2pm->D-ala) (middle of chain)  (periplasm)
   Genes: k141_42_25

6. Murein crosslinking transpeptidase 1B:(A2pm->A2pm) (periplasm)
   Two linked disacharide pentapeptide murein units (uncrosslinked, middle of chain) -> D-Alanyl-D-alanine + Two disacharide linked murein units, pentapeptide corsslinked tripeptide (A2pm->A2pm) (middle of chain)  (periplasm)
   Genes: k141_12_87 or k141_6_10

7. Murein D,D-carboxypeptidase (murein5p5p) (periplasm), EC 3.4.16.4
   H2O + Two linked disacharide pentapeptide murein units (uncrosslinked, middle of chain) -> D-Alanine + Two linked disacharide pentapeptide and tetrapeptide murein units (uncrosslinked, middle of chain)  (periplasm)
   Genes: k141_42_25

8. Murein D,D-carboxypeptidase (murein5p4p) (periplasm), EC 3.4.16.4
   H2O + Two linked disacharide pentapeptide and tetrapeptide murein units (uncrosslinked, middle of chain) -> D-Alanine + Two linked disacharide tetrapeptide murein units (uncrosslinked, middle of chain)  (periplasm)
   Genes: k141_42_25

9. Murein polymerizing transglycosylase 2 (three linked units)
   Two linked disacharide pentapeptide murein units (uncrosslinked, middle of chain) [periplasm] + Undecaprenyl-diphospho-N-acetylmuramoyl-(N-acetylglucosamine)-L-ala-D-glu-meso-2,6-diaminopimeloyl-D-ala-D-ala [cytosol] -> H+ [cytosol] + Three linked disacharide pentapeptide murein units (uncrosslinked, middle of chain) [periplasm] + Undecaprenyl diphosphate [cytosol]
   Genes: k141_105_21 or k141_12_90 or k141_6_10 or (k141_105_21 and k141_6_10) or (k141_12_90 and k141_6_10)

10. Murein crosslinking transpeptidase 1A:(A2pm->D-ala) (periplasm)
   Three linked disacharide pentapeptide murein units (uncrosslinked, middle of chain) -> 2 D-Alanine + Three disacharide linked murein units (pentapeptide crosslinked tetrapeptide (A2pm->D-ala) tetrapeptide corsslinked tetrapeptide (A2pm->D-ala)) (middle of chain)  (periplasm)
   Genes: k141_12_86 or k141_12_87 or k141_42_270 or k141_6_10 or (k141_12_86 and k141_12_87 and k141_6_10)

11. Murein D,D-carboxypeptidase (murein5px4px4p) (periplasm), EC 3.4.16.4
   H2O + Three disacharide linked murein units (pentapeptide crosslinked tetrapeptide (A2pm->D-ala) tetrapeptide corsslinked tetrapeptide (A2pm->D-ala)) (middle of chain) -> D-Alanine + Three disacharide linked murein units (tetrapeptide crosslinked tetrapeptide (A2pm->D-ala) & tetrapeptide corsslinked tetrapeptide (A2pm->D-ala)) (middle of chain)  (periplasm)
   Genes: k141_42_25

Genes: k141_12_86, k141_12_87, k141_42_270, k141_6_10, k141_42_25, k141_105_21, k141_12_90